allOutput (diCenzo-GC/Rhizobium_review_article): Valine, leucine and isoleucine degradation
Organism: an organism or community that the file does not name
3 reactions and 2 genes.
The model file names no subsystems; reactions are grouped by the subsystem or pathway that their identifiers have in BiGG, VMH, KEGG or MetaCyc, so a group may be only a fragment of its pathway.

- 2-Oxoglutarate + L-Isoleucine <-> L-Glutamate + 3MOP in the cytosol. Isoleucine aminotransferase (EC 2.6.1.42), encoded by smc00042 or smc02896. PROTEIN_ASSOCIATION:(IlvE2 or IlvE1);KEGG_RID:R02199;PROTEIN_CLASS:2.6.1.42;SUPPORT_LEVEL:Predicted;REFERENCES:;Mutants of either just ilvE2 or ilvE1 are prototrophs (de las Nieves Peltzer et al 2008), and so both may catalyze this reaction.
- 2-Oxoglutarate + L-Valine <-> L-Glutamate + 3-Methyl-2-oxobutanoate in the cytosol. Valine aminotransferase (EC 2.6.1.42, 2.6.1.6), encoded by smc00042 or smc02896. PROTEIN_ASSOCIATION:(IlvE2 or IlvE1);KEGG_RID:R01214;PROTEIN_CLASS:2.6.1.6;SUPPORT_LEVEL:Predicted;REFERENCES:;Mutants of either just ilvE2 or ilvE1 are prototrophs (de las Nieves Peltzer et al 2008), and so both may catalyze this reaction
- 2-Oxoglutarate + L-Leucine <-> L-Glutamate + 4MOP in the cytosol. Leucine aminotransferase (EC 2.6.1.42, 2.6.1.6, 2.6.1.67), encoded by smc00042 or smc02896. PROTEIN_ASSOCIATION:(IlvE2 or IlvE1);KEGG_RID:R01090;PROTEIN_CLASS:2.6.1.6;SUPPORT_LEVEL:Predicted;REFERENCES:;Mutants of either just ilvE2 or ilvE1 are prototrophs (de las Nieves Peltzer et al 2008), and so both may catalyze this reaction